Nucleotide interconversion in Staphylococcus aureus ST228 15532
Subsystem of AGORA2 Staphylococcus aureus ST228 15532, a genome-scale metabolic model of Staphylococcus aureus ST228 15532, version 2.01. It holds 67 reactions and 30 genes.

1. 2,3-Cyclic UMP 3-nucleotidohydrolase, EC 3.1.4.16
   2,3-cyclic UMP(1-) + H2O → 3-UMP(2-) + H+  (cytosol)
   Genes: Staphylococcus_aureus_ST228_15532__.RAST.CDS.891 or Staphylococcus_aureus_ST228_15532__.RAST.CDS.115
   MetaNetX MNXR34

2. 2,3-Cyclic CMP 3-nucleotidohydrolase, EC 3.1.4.16
   2,3-Cyclic CMP + H2O → 3-cmp + H+  (cytosol)
   Genes: Staphylococcus_aureus_ST228_15532__.RAST.CDS.115 or Staphylococcus_aureus_ST228_15532__.RAST.CDS.891
   MetaNetX MNXR35

3. 2,3-Cyclic AMP 3-nucleotidohydrolase, EC 3.1.4.16
   2,3-Cyclic AMP + H2O → 3-AMP(2-) + H+  (cytosol)
   Genes: Staphylococcus_aureus_ST228_15532__.RAST.CDS.891 or Staphylococcus_aureus_ST228_15532__.RAST.CDS.115
   MetaNetX MNXR36

4. 2,3-Cyclic GMP 3-nucleotidohydrolase, EC 3.1.4.16
   2,3-Cyclic GMP + H2O → 3-GMP + H+  (cytosol)
   Genes: Staphylococcus_aureus_ST228_15532__.RAST.CDS.115 or Staphylococcus_aureus_ST228_15532__.RAST.CDS.891
   MetaNetX MNXR37

5. Adenylate Kinase, EC 2.7.4.3
   AMP + ATP ⇌ 2 ADP  (cytosol)
   Genes: 1075078.3.2066_17.peg
   Rhea 12976; KEGG R00127; MetaNetX MNXR95450

6. adenylate kinase (Inorganic triphosphate), EC 2.7.4.3
   AMP + triphosphate(5-) ⇌ ADP + Diphosphate  (cytosol)
   Genes: Staphylococcus_aureus_ST228_15532__.RAST.CDS.2079
   MetaNetX MNXR480

7. Adentylate Kinase (GTP), EC 2.7.4.10, 2.7.4.4
   AMP + GTP ⇌ ADP + GDP  (cytosol)
   Genes: 1075078.3.2066_17.peg
   MetaNetX MNXR95452

8. Adenylate Cyclase, EC 4.6.1.1
   ATP → 3,5-cyclic AMP(1-) + Diphosphate  (cytosol)
   Genes: Staphylococcus_aureus_ST228_15532__.RAST.CDS.870 or Staphylococcus_aureus_ST228_15532__.RAST.CDS.870
   Rhea 15392; KEGG R00089; MetaNetX MNXR95444

9. ADPribose Diphosphatase, EC 3.6.1.13
   ADPribose + H2O → AMP + 2 H+ + alpha-D-Ribose 5-phosphate  (cytosol)
   Genes: Staphylococcus_aureus_ST228_15532__.RAST.CDS.1375
   MetaNetX MNXR95480

10. 3, 5-Bisphosphate Nucleotidase, EC 3.1.3.7, 3.1.3.97
   H2O + adenosine 3,5-bismonophosphate(4-) → AMP + phosphate  (cytosol)
   Rhea 10043; KEGG R00188; MetaNetX MNXR96321

11. ATPcytidine 5-Phosphotransferase, EC 2.7.1.213, 2.7.1.48
   ATP + Cytidine → ADP + CMP + H+  (cytosol)
   Genes: Staphylococcus_aureus_ST228_15532__.RAST.CDS.1486
   Rhea 24677; KEGG R00513; MetaNetX MNXR97041

12. cytidine kinase (GTP), EC 2.7.1.213, 2.7.1.48
   Cytidine + GTP → CMP + GDP + H+  (cytosol)
   Genes: Staphylococcus_aureus_ST228_15532__.RAST.CDS.1486
   Rhea 28165; KEGG R00517; MetaNetX MNXR97042

13. Cytidylate Kinase (CMP), EC 2.7.4.14, 2.7.4.25
   ATP + CMP ⇌ ADP + CDP  (cytosol)
   Genes: Staphylococcus_aureus_ST228_15532__.RAST.CDS.1347
   Rhea 11603; KEGG R00512; MetaNetX MNXR97047

14. adenylate kinase (CTP)
   AMP + CTP ⇌ ADP + CDP  (cytosol)
   Genes: 1075078.3.2066_17.peg

15. Nucleoside-Diphosphate Kinase (ATP:CDP), EC 2.7.4.6
   ATP + CDP ⇌ ADP + CTP  (cytosol)
   Genes: Staphylococcus_aureus_ST228_15532__.RAST.CDS.1339
   Rhea 25240; KEGG R00570; MetaNetX MNXR101936

16. ribonucleoside-triphosphate reductase (CTP), EC 1.17.4.2
   CTP + Reduced thioredoxin → dCTP + H2O + Oxidized thioredoxin  (cytosol)
   Genes: Staphylococcus_aureus_ST228_15532__.RAST.CDS.2474
   KEGG R02022; MetaNetX MNXR104076

17. adenylate kinase (dCTP)
   AMP + dCTP ⇌ ADP + dCDP  (cytosol)
   Genes: 1075078.3.2066_17.peg

18. Cytidylate Kinase (dCMP), EC 2.7.4.13, 2.7.4.14, 2.7.4.25
   ATP + dCMP ⇌ ADP + dCDP  (cytosol)
   Genes: Staphylococcus_aureus_ST228_15532__.RAST.CDS.1347
   Rhea 25097; KEGG R01665; MetaNetX MNXR97053

19. Nucleoside-Diphosphate Kinase (ATP:dCDP), EC 2.7.4.6
   ATP + dCDP ⇌ ADP + dCTP  (cytosol)
   Genes: Staphylococcus_aureus_ST228_15532__.RAST.CDS.1339
   Rhea 27681; KEGG R02326; MetaNetX MNXR101939

20. Ribonucleoside-Diphosphate Reductase (CDP), EC 1.17.4.1
   CDP + Reduced thioredoxin → dCDP + H2O + Oxidized thioredoxin  (cytosol)
   Genes: Staphylococcus_aureus_ST228_15532__.RAST.CDS.681 and Staphylococcus_aureus_ST228_15532__.RAST.CDS.682 and Staphylococcus_aureus_ST228_15532__.RAST.CDS.683
   KEGG R02024; MetaNetX MNXR104064

21. Deoxyuridine Kinase (ATP:Deoxyuridine), EC 2.7.1.145, 2.7.1.21
   ATP + Deoxyuridine → ADP + dUMP + H+  (cytosol)
   Genes: Staphylococcus_aureus_ST228_15532__.RAST.CDS.1963
   Rhea 28209; KEGG R02099; MetaNetX MNXR97817

22. Thymidylate Synthase, EC 2.1.1.45
   dUMP + 5,10-Methylenetetrahydrofolate → 7,8-Dihydrofolate + dTMP  (cytosol)
   Genes: 1075078.3.1290_20.peg
   KEGG R02101; MetaNetX MNXR104889

23. DTMP Kinase, EC 2.7.4.12, 2.7.4.13, 2.7.4.9
   ATP + dTMP → ADP + dTDP  (cytosol)
   Genes: Staphylococcus_aureus_ST228_15532__.RAST.CDS.430
   Rhea 13520; KEGG R02094; MetaNetX MNXR97804

24. adenylate kinase (dTTP)
   AMP + dTTP ⇌ ADP + dTDP  (cytosol)
   Genes: 1075078.3.2066_17.peg

25. Nucleoside-Diphosphate Kinase (ATP:dTDP), EC 2.7.4.6
   ATP + dTDP ⇌ ADP + dTTP  (cytosol)
   Genes: Staphylococcus_aureus_ST228_15532__.RAST.CDS.1339
   Rhea 27685; KEGG R02093; MetaNetX MNXR101937

26. Deoxyuridine Phosphorylase, EC 2.4.2.1, 2.4.2.2, 2.4.2.3, 2.4.2.4
   Deoxyuridine + phosphate ⇌ 2-Deoxy-D-ribose 1-phosphate + uracil  (cytosol)
   Genes: (Staphylococcus_aureus_ST228_15532__.RAST.CDS.106 or Staphylococcus_aureus_ST228_15532__.RAST.CDS.1982) or Staphylococcus_aureus_ST228_15532__.RAST.CDS.1980
   Rhea 22827; KEGG R02484; MetaNetX MNXR97818

27. Inosine hydrolase, EC 3.2.2.8
   H2O + Inosine → Hypoxanthine + D-ribose  (cytosol)
   Genes: Staphylococcus_aureus_ST228_15532__.RAST.CDS.213
   MetaNetX MNXR69281

28. Nucleoside-Diphosphate Kinase (ATP:GDP), EC 2.7.4.6
   ATP + GDP ⇌ ADP + GTP  (cytosol)
   Genes: Staphylococcus_aureus_ST228_15532__.RAST.CDS.1339
   Rhea 27689; KEGG R00330; MetaNetX MNXR96119

29. Nucleoside-Diphosphate Kinase (ATP:UDP), EC 2.7.4.6
   ATP + UDP ⇌ ADP + UTP  (cytosol)
   Genes: 1075078.3.1329_16.peg
   Rhea 25101; KEGG R00156; MetaNetX MNXR101935

30. CTP Synthase (NH3), EC 6.3.4.2
   ATP + Ammonium + UTP → ADP + CTP + 2 H+ + phosphate  (cytosol)
   Genes: Staphylococcus_aureus_ST228_15532__.RAST.CDS.1971
   Rhea 16600; KEGG R00571; MetaNetX MNXR96944

31. UTPcytidine 5-phosphotransferase, EC 2.7.1.48
   Cytidine + UTP → CMP + H+ + UDP  (cytosol)
   Genes: Staphylococcus_aureus_ST228_15532__.RAST.CDS.1486
   MetaNetX MNXR73672

32. ribonucleoside-triphosphate reductase (UTP), EC 1.17.4.2
   Reduced thioredoxin + UTP → dUTP + H2O + Oxidized thioredoxin  (cytosol)
   Genes: Staphylococcus_aureus_ST228_15532__.RAST.CDS.2474
   KEGG R02023; MetaNetX MNXR104079

33. adenylate kinase (dUTP)
   AMP + dUTP ⇌ ADP + dUDP  (cytosol)
   Genes: 1075078.3.2066_17.peg

34. Nucleoside-Diphosphate Kinase (ATP:dUDP), EC 2.7.4.6
   ATP + dUDP ⇌ ADP + dUTP  (cytosol)
   Genes: Staphylococcus_aureus_ST228_15532__.RAST.CDS.1339
   Rhea 28585; KEGG R02331; MetaNetX MNXR101938

35. Uridine triphosphate:AMP phosphotransferase, EC 2.7.4.10
   AMP + UTP ⇌ ADP + UDP  (cytosol)
   Genes: 1075078.3.2066_17.peg
   MetaNetX MNXR73615

36. 5-Nucleotidase (AMP), EC 3.1.3.5
   AMP + H2O → Adenosine + phosphate  (cytosol)
   Genes: Staphylococcus_aureus_ST228_15532__.RAST.CDS.23
   Rhea 29378; KEGG R00183; MetaNetX MNXR102037

37. Purine-Nucleoside Phosphorylase (Adenosine), EC 2.4.2.1
   Adenosine + phosphate ⇌ Adenine + alpha-D-Ribose 1-phosphate  (cytosol)
   Genes: Staphylococcus_aureus_ST228_15532__.RAST.CDS.1982 or Staphylococcus_aureus_ST228_15532__.RAST.CDS.106
   Rhea 27645; KEGG R01561; MetaNetX MNXR103343

38. Purine-Nucleoside Phosphorylase (Xanthosine), EC 2.4.2.-, 2.4.2.1
   phosphate + xanthosine ⇌ alpha-D-Ribose 1-phosphate + Xanthine  (cytosol)
   Genes: Staphylococcus_aureus_ST228_15532__.RAST.CDS.106 or Staphylococcus_aureus_ST228_15532__.RAST.CDS.1982
   Rhea 27641; KEGG R02297; MetaNetX MNXR103349

39. Ribonucleoside-Diphosphate Reductase (ADP), EC 1.17.4.1
   ADP + Reduced thioredoxin → dADP + H2O + Oxidized thioredoxin  (cytosol)
   Genes: Staphylococcus_aureus_ST228_15532__.RAST.CDS.681 and Staphylococcus_aureus_ST228_15532__.RAST.CDS.682 and Staphylococcus_aureus_ST228_15532__.RAST.CDS.683
   KEGG R02017; MetaNetX MNXR104060

40. adenylate kinase (dATP)
   AMP + dATP ⇌ ADP + dADP  (cytosol)
   Genes: 1075078.3.2066_17.peg

41. guanylate kinase (GMPdATP), EC 2.7.4.8
   dATP + GMP ⇌ dADP + GDP  (cytosol)
   Genes: Staphylococcus_aureus_ST228_15532__.RAST.CDS.1079
   MetaNetX MNXR69139

42. Nucleoside-Diphosphate Kinase (ATP:dADP), EC 2.7.4.6
   ATP + dADP ⇌ ADP + dATP  (cytosol)
   Genes: Staphylococcus_aureus_ST228_15532__.RAST.CDS.1339
   Rhea 27677; KEGG R01137; MetaNetX MNXR101940

43. ATP:AMP Phosphotransferase Ec:2.7.4.11
   ATP + dAMP(2-) ⇌ ADP + dADP  (cytosol)
   Genes: Staphylococcus_aureus_ST228_15532__.RAST.CDS.2079
   MetaNetX MNXR68634

44. Ribonucleoside-Diphosphate Reductase (GDP), EC 1.17.4.1
   GDP + Reduced thioredoxin → dGDP + H2O + Oxidized thioredoxin  (cytosol)
   Genes: Staphylococcus_aureus_ST228_15532__.RAST.CDS.681 and Staphylococcus_aureus_ST228_15532__.RAST.CDS.683 and Staphylococcus_aureus_ST228_15532__.RAST.CDS.682
   KEGG R02019; MetaNetX MNXR104062

45. adenylate kinase (dGTP)
   AMP + dGTP ⇌ ADP + dGDP  (cytosol)
   Genes: 1075078.3.2066_17.peg

46. Deoxyguanylate Kinase (dGMP:ATP), EC 2.7.4.12, 2.7.4.13, 2.7.4.8
   ATP + dGMP ⇌ ADP + dGDP  (cytosol)
   Genes: Staphylococcus_aureus_ST228_15532__.RAST.CDS.1079
   Rhea 12700; KEGG R02090; MetaNetX MNXR97320

47. Nucleoside-Diphosphate Kinase (ATP:dGDP), EC 2.7.4.6
   ATP + dGDP ⇌ ADP + dGTP  (cytosol)
   Genes: Staphylococcus_aureus_ST228_15532__.RAST.CDS.1339
   Rhea 27693; KEGG R01857; MetaNetX MNXR96118

48. Ribonucleoside-Diphosphate Reductase (UDP), EC 1.17.4.1
   Reduced thioredoxin + UDP → dUDP + H2O + Oxidized thioredoxin  (cytosol)
   Genes: Staphylococcus_aureus_ST228_15532__.RAST.CDS.681 and Staphylococcus_aureus_ST228_15532__.RAST.CDS.683 and Staphylococcus_aureus_ST228_15532__.RAST.CDS.682
   KEGG R02018; MetaNetX MNXR104066

49. ribonucleoside-triphosphate reductase (ATP), EC 1.17.4.2
   ATP + Reduced thioredoxin → dATP + H2O + Oxidized thioredoxin  (cytosol)
   Genes: Staphylococcus_aureus_ST228_15532__.RAST.CDS.2474
   KEGG R02014; MetaNetX MNXR104070

50. ribonucleoside-triphosphate reductase (GTP), EC 1.17.4.2
   GTP + Reduced thioredoxin → dGTP + H2O + Oxidized thioredoxin  (cytosol)
   Genes: Staphylococcus_aureus_ST228_15532__.RAST.CDS.2474
   KEGG R02020; MetaNetX MNXR104073

51. Thymidine Kinase (ATP:Thymidine), EC 2.7.1.145, 2.7.1.21
   ATP + Thymidine → ADP + dTMP + H+  (cytosol)
   Genes: Staphylococcus_aureus_ST228_15532__.RAST.CDS.1963
   KEGG R01567; MetaNetX MNXR104885

52. uridylate kinase (UMP), EC 2.7.4.22
   ATP + UMP → ADP + UDP  (cytosol)

53. Adenylosuccinate Synthase, EC 6.3.4.4
   L-aspartate + GTP + IMP → N6-(1,2-Dicarboxyethyl)-AMP + GDP + 2 H+ + phosphate  (cytosol)
   Genes: 1075078.3.17.peg
   Rhea 15756; KEGG R01135; MetaNetX MNXR95495

54. ITPcytidine 5-phosphotransferase, EC 2.7.4.14
   Cytidine + ITP(3-) → CMP + H+ + IDP(3-)  (cytosol)
   Genes: Staphylococcus_aureus_ST228_15532__.RAST.CDS.1347
   MetaNetX MNXR73711

55. Nucleoside-Diphosphate Kinase (ATP:IDP), EC 2.7.4.6
   ATP + IDP(3-) ⇌ ADP + ITP(3-)  (cytosol)
   Genes: Staphylococcus_aureus_ST228_15532__.RAST.CDS.1339
   Rhea 30350; KEGG R00722; MetaNetX MNXR101941

56. Deoxyadenosine Kinase, EC 2.7.1.145, 2.7.1.74, 2.7.1.76
   ATP + 2-deoxyadenosine → ADP + dAMP(2-) + H+  (cytosol)
   Genes: (Staphylococcus_aureus_ST228_15532__.RAST.CDS.507 or Staphylococcus_aureus_ST228_15532__.RAST.CDS.506) and (Staphylococcus_aureus_ST228_15532__.RAST.CDS.506 or Staphylococcus_aureus_ST228_15532__.RAST.CDS.507)
   Rhea 23455; KEGG R02089; MetaNetX MNXR97079

57. 5-Nucleotidase (dAMP), EC 3.1.3.5, 3.1.3.89
   dAMP(2-) + H2O → 2-deoxyadenosine + phosphate  (cytosol)
   Genes: Staphylococcus_aureus_ST228_15532__.RAST.CDS.23
   Rhea 29374; KEGG R02088; MetaNetX MNXR102036

58. Guanylate Kinase (GMP:ATP), EC 2.7.4.8
   ATP + GMP ⇌ ADP + GDP  (cytosol)
   Genes: Staphylococcus_aureus_ST228_15532__.RAST.CDS.1079
   Rhea 20783; KEGG R00332; MetaNetX MNXR100144

59. GMP Reductase, EC 1.7.1.7
   GMP + 2 H+ + NADPH → IMP + NADP+ + Ammonium  (cytosol)
   Genes: 1075078.3.1202.peg
   Rhea 17188; KEGG R01134; MetaNetX MNXR100382

60. IMP Dehydrogenase, EC 1.1.1.205
   H2O + IMP + NAD+ → H+ + NADH + Xanthosine 5-phosphate  (cytosol)
   Genes: 1075078.3.357_21.peg
   Rhea 11711; KEGG R01130; MetaNetX MNXR100830

61. GMP Synthase, EC 6.3.5.2
   ATP + L-glutamine + H2O + Xanthosine 5-phosphate → AMP + L-glutamate + GMP + 2 H+ + Diphosphate  (cytosol)
   Genes: 1075078.3.356_17.peg
   Rhea 11683; KEGG R01231; MetaNetX MNXR100384

62. 5-Nucleotidase (GMP), EC 3.1.3.5
   GMP + H2O → Guanosine + phosphate  (cytosol)
   Genes: Staphylococcus_aureus_ST228_15532__.RAST.CDS.23
   Rhea 27717; KEGG R01227; MetaNetX MNXR100381

63. Guanosine ribohydrolase, EC 3.2.2.1
   Guanosine + H2O → Guanine + D-ribose  (cytosol)
   Genes: Staphylococcus_aureus_ST228_15532__.RAST.CDS.213
   MetaNetX MNXR69180

64. 5-Nucleotidase (XMP), EC 3.1.3.5
   H2O + Xanthosine 5-phosphate → phosphate + xanthosine  (cytosol)
   Genes: Staphylococcus_aureus_ST228_15532__.RAST.CDS.23
   Rhea 28533; KEGG R02719; MetaNetX MNXR102029

65. Xanthosine hydrolase, EC 3.2.2.8
   H2O + xanthosine → D-ribose + Xanthine  (cytosol)
   Genes: Staphylococcus_aureus_ST228_15532__.RAST.CDS.213
   MetaNetX MNXR70077

66. 5-Nucleotidase (dGMP), EC 3.1.3.5, 3.1.3.89
   dGMP + H2O → Deoxyguanosine + phosphate  (cytosol)
   Genes: Staphylococcus_aureus_ST228_15532__.RAST.CDS.23
   Rhea 29382; KEGG R01968; MetaNetX MNXR102038

67. ATP:Deoxyguanosine 5-Phosphotransferase, EC 2.7.1.113
   ATP + Deoxyguanosine → ADP + dGMP + H+  (cytosol)
   Genes: (Staphylococcus_aureus_ST228_15532__.RAST.CDS.506 or Staphylococcus_aureus_ST228_15532__.RAST.CDS.507) and (Staphylococcus_aureus_ST228_15532__.RAST.CDS.507 or Staphylococcus_aureus_ST228_15532__.RAST.CDS.506)
   MetaNetX MNXR1527

Genes: Staphylococcus_aureus_ST228_15532__.RAST.CDS.891, Staphylococcus_aureus_ST228_15532__.RAST.CDS.115, 1075078.3.2066_17.peg, Staphylococcus_aureus_ST228_15532__.RAST.CDS.2079, Staphylococcus_aureus_ST228_15532__.RAST.CDS.870, Staphylococcus_aureus_ST228_15532__.RAST.CDS.1375, 1075078.3.17.peg, Staphylococcus_aureus_ST228_15532__.RAST.CDS.1971, Staphylococcus_aureus_ST228_15532__.RAST.CDS.1486, Staphylococcus_aureus_ST228_15532__.RAST.CDS.1347, Staphylococcus_aureus_ST228_15532__.RAST.CDS.507, Staphylococcus_aureus_ST228_15532__.RAST.CDS.506, Staphylococcus_aureus_ST228_15532__.RAST.CDS.1079, Staphylococcus_aureus_ST228_15532__.RAST.CDS.430, Staphylococcus_aureus_ST228_15532__.RAST.CDS.1963, Staphylococcus_aureus_ST228_15532__.RAST.CDS.106, Staphylococcus_aureus_ST228_15532__.RAST.CDS.1982, Staphylococcus_aureus_ST228_15532__.RAST.CDS.1980, 1075078.3.1202.peg, 1075078.3.356_17.peg, Staphylococcus_aureus_ST228_15532__.RAST.CDS.213, 1075078.3.357_21.peg, Staphylococcus_aureus_ST228_15532__.RAST.CDS.1339, 1075078.3.1329_16.peg, Staphylococcus_aureus_ST228_15532__.RAST.CDS.23, Staphylococcus_aureus_ST228_15532__.RAST.CDS.681, Staphylococcus_aureus_ST228_15532__.RAST.CDS.682, Staphylococcus_aureus_ST228_15532__.RAST.CDS.683, Staphylococcus_aureus_ST228_15532__.RAST.CDS.2474, 1075078.3.1290_20.peg